GCA_006742065.1 (dienerlab/2026_strain_course): dTDP-alpha-D-mycaminose biosynthesis
Organism: an organism or community that the file does not name
3 reactions and 4 genes.

1. dTTP:alpha-D-glucose-1-phosphate thymidylyltransferase, EC 2.7.7.24
   Glucose-1-phosphate + TTP ⇌ PPi + dTDPglucose  (cytosol)
   Genes: AP019716_1_3206

2. dTDPglucose 4,6-hydro-lyase, EC 4.2.1.46
   dTDPglucose → H2O + dTDP-4-oxo-6-deoxy-D-glucose  (cytosol)
   Genes: AP019716_1_3204

3. dTDP-3-amino-3,6-dideoxy-alpha-D-glucopyranose:2-oxoglutarate aminotransferase, EC 2.6.1.89
   L-Glutamate + dTDP-3-oxo-6-deoxy-D-glucose ⇌ 2-Oxoglutarate + dTDP-3-amino-3,6-dideoxy-D-glucose  (cytosol)
   Genes: AP019716_1_3327 or AP019717_1_597

Genes: AP019716_1_3206, AP019716_1_3204, AP019716_1_3327, AP019717_1_597